One subsystem of SRR9206441.asm1 (Gibbons-Lab/2021_microbiome_course_data), a genome-scale metabolic model of an organism or community that the file does not name: 4 reactions and 2 genes.
The model file names no subsystems; reactions are grouped by the subsystem or pathway that their identifiers have in BiGG, VMH, KEGG or MetaCyc, so a group may be only a fragment of its pathway.

1. GDP mannose 6 dehydrogenase
   GDP-D-mannose + H2O + 2 Nicotinamide adenine dinucleotide -> GDP D mannuronate + 3 H+ + 2 Nicotinamide adenine dinucleotide - reduced  (cytosol)
   Genes: k141_61_1

2. Prealginate biosynthesis from KT2440
   5 GDP D mannuronate [cytosol] + H2O [cytosol] -> 5 GDP [cytosol] + 5 H+ [periplasm] + Prealginate KT2440 beta 1 4 linked copolymers of beta D mannuronic acid 5 units [periplasm]

3. O Acetylation of Alginate  5 units   acetyl coa dependent
   5 Acetyl-CoA [cytosol] + Prealginate KT2440 beta 1 4 linked copolymers of beta D mannuronic acid 5 units [periplasm] -> Alginate 5 units of D mannuronate completelly acetylated [periplasm] + 5 Coenzyme A [cytosol]
   Genes: k141_1848_1

4. Alginate secretion  AlgE dependent
   Alginate 5 units of D mannuronate completelly acetylated [periplasm] -> Alginate 5 units of D mannuronate completelly acetylated [extracellular space]

Subsystem: Alginate biosynthesis